D-Glutamine and D-glutamate metabolism in Acetoanaerobium sticklandii
Subsystem of KBase model GCF_000196455.1, a genome-scale metabolic model of Acetoanaerobium sticklandii. It holds 3 reactions and 3 genes.
The model file names no subsystems; reactions are grouped by the subsystem or pathway that their identifiers have in BiGG, VMH, KEGG or MetaCyc, so a group may be only a fragment of its pathway.

1. UDP-N-acetylmuramate:L-alanine ligase (ADP-forming) (rxn02286_c0), EC 6.3.2.8
   ATP + L-Alanine + UDP-MurNAc -> ADP + Phosphate + H+ + UDP-N-acetylmuramoyl-L-alanine  (cytosol)
   Genes: CLOST_RS02475
   KEGG R03193

2. UDP-N-acetylmuramoyl-L-alanine:D-glutamate ligase(ADP-forming) (rxn02008_c0), EC 6.3.2.9
   ATP + D-Glutamate + UDP-N-acetylmuramoyl-L-alanine -> ADP + Phosphate + H+ + UDP-N-acetylmuramoyl-L-alanyl-D-glutamate  (cytosol)
   Genes: CLOST_RS09585
   KEGG R02783

3. glutamate racemase (rxn00193_c0), EC 5.1.1.3
   L-Glutamate <-> D-Glutamate  (cytosol)
   Genes: CLOST_RS12155
   KEGG R00260